One subsystem of AGORA2 Streptococcus agalactiae BSU108, a genome-scale metabolic model of Streptococcus agalactiae BSU108, version 2.01: 4 reactions and 4 genes.

1. GTP Cyclohydrolase I, EC 3.5.4.16
   GTP + H2O => 7,8-dihydroneopterin 3-triphosphate(4-) + Formate + H+  (cytosol)
   Genes: 1154833.3.698_1.peg

2. Tetrahydrobiopterin-4A-Carbinolamine Dehydratase
   4a-hydroxytetrahydrobiopterin => 6,7-dihydrobiopterin + H2O  (cytosol)
   Genes: WP_000403419.1

3. 6, 7-Dihydropteridine Reductase, EC 1.5.1.34
   6,7-dihydrobiopterin + H+ + NADH => NAD+ + 5,6,7,8-tetrahydrobiopterin  (cytosol)
   Genes: SAG0109_RS115995 or SAG0109_RS119790

4. NADPH:6, 7-Dihydropteridine Oxidoreductase Ec:1.5.1.34
   6,7-dihydrobiopterin + H+ + NADPH => NADP+ + 5,6,7,8-tetrahydrobiopterin  (cytosol)
   Genes: SAG0109_RS115995 or SAG0109_RS119790

Subsystem: Tetrahydrobiopterin metabolism